Membrane bioenergetics in Streptomyces gilvigriseus MUSC 26
Subsystem of EMBL GEMs Streptomyces gilvigriseus MUSC 26, a genome-scale metabolic model of Streptomyces gilvigriseus MUSC 26. It holds 3 reactions and 4 genes.
The model file names no subsystems; reactions are grouped by the subsystem or pathway that their identifiers have in BiGG, VMH, KEGG or MetaCyc, so a group may be only a fragment of its pathway.

1. FMN reductase  NADPH dependent
   FMN + H+ + NADPH → NADP+ + Flavin mononucleotide reduced  (cytosol)

2. Menaquinol oxidase  71 protons
   2 H+ [cytosol] + 0.5 O2 [cytosol] + Menaquinol 7 [cytosol] → H2O [cytosol] + 2 H+ [extracellular space] + Menaquinone 7 [cytosol]
   Genes: WP_071655558.1 and WP_071655559.1

3. NADH dehydrogenase  Menaquinone 7  no proton
   H+ + NADH + Menaquinone 7 → NAD+ + Menaquinol 7  (cytosol)
   Genes: WP_071655180.1 or WP_071658418.1